Pathway: Glyoxylate and dicarboxylate metabolism - Mycobacterium tuberculosis CCDC5180
KEGG pathway mtl00630
Organism: Mycobacterium tuberculosis CCDC5180 (Prokaryotes > Bacteria > Actinomycetota > Mycobacterium)
Projected from a reference pathway through KEGG orthologs, so not all of it need apply to this organism.
Class: Metabolism > Carbohydrate metabolism

[Glyoxylate cycle (module M00012, complete in this genome)]
Step 1: Acetyl-CoA + Oxaloacetate <=> Citrate. Citrate + CoA <=> Acetyl-CoA + H2O + Oxaloacetate (R00351, EC 2.3.3.1). Catalysed by citrate synthase: CCDC5180_1036, CCDC5180_0814, CCDC5180_0821.
Step 2: Citrate <=> cis-Aconitate. Citrate <=> cis-Aconitate + H2O (R01325, EC 4.2.1.3). Catalysed by aconitate hydratase: CCDC5180_1363.
Step 3: cis-Aconitate <=> Isocitrate. Isocitrate <=> cis-Aconitate + H2O (R01900, EC 4.2.1.3). Catalysed by aconitate hydratase: CCDC5180_1363.
Step 4: Isocitrate => Glyoxylate. Isocitrate <=> Succinate + Glyoxylate (R00479, EC 4.1.3.1). Catalysed by isocitrate/methylisocitrate lyase: CCDC5180_0431, CCDC5180_1748.
Step 5: Acetyl-CoA + Glyoxylate <=> (S)-Malate. (S)-Malate + CoA <=> Acetyl-CoA + H2O + Glyoxylate (R00472, EC 2.3.3.9). Catalysed by malate synthase: CCDC5180_1674.
Step 6: (S)-Malate <=> Oxaloacetate. (S)-Malate + NAD+ <=> Oxaloacetate + NADH + H+ (R00342, EC 1.1.1.37). Catalysed by malate dehydrogenase: CCDC5180_1139.

[Propanoyl-CoA metabolism, propanoyl-CoA => succinyl-CoA (module M00741, complete in this genome)]
Step 1: Propanoyl-CoA => (S)-Methylmalonyl-CoA. ATP + Propanoyl-CoA + HCO3- <=> ADP + Orthophosphate + (S)-Methylmalonyl-CoA (R01859, EC 6.4.1.3). Catalysed by propionyl-CoA carboxylase alpha subunit: CCDC5180_0889; acetyl-CoA/propionyl-CoA/long-chain acyl-CoA carboxylase, biotin carboxylase, biotin carboxyl carrier protein: CCDC5180_2994; acetyl-CoA/propionyl-CoA carboxylase carboxyl transferase subunit: CCDC5180_2056.
Step 2: (S)-Methylmalonyl-CoA => (R)-Methylmalonyl-CoA. (R)-Methylmalonyl-CoA <=> (S)-Methylmalonyl-CoA (R02765, EC 5.1.99.1). Catalysed by methylmalonyl-CoA/ethylmalonyl-CoA epimerase: CCDC5180_1216.
Step 3: (R)-Methylmalonyl-CoA <=> Succinyl-CoA (R00833, EC 5.4.99.2). Catalysed by methylmalonyl-CoA mutase: CCDC5180_1380, CCDC5180_1381.

[Further reactions]
Acetyl-CoA => Acetoacetyl-CoA. 2 Acetyl-CoA <=> CoA + Acetoacetyl-CoA (R00238, EC 2.3.1.9). Catalysed by acetyl-CoA C-acetyltransferase: CCDC5180_0225, CCDC5180_1702, CCDC5180_0836, CCDC5180_1217, CCDC5180_0984, CCDC5180_0787, CCDC5180_3216, CCDC5180_3239, CCDC5180_3249.
(2S)-Ethylmalonyl-CoA <=> (2R)-Ethylmalonyl-CoA (R09979, EC 5.1.99.1). Catalysed by methylmalonyl-CoA/ethylmalonyl-CoA epimerase: CCDC5180_1216.
2-Phosphoglycolate => Glycolate. 2-Phosphoglycolate + H2O <=> Glycolate + Orthophosphate (R01334, EC 3.1.3.18). Catalysed by phosphoglycolate phosphatase: CCDC5180_2042.
Glycolate + Oxygen <=> Glyoxylate + Hydrogen peroxide (R00475, EC 1.1.3.15). Catalysed by glycolate dehydrogenase FAD-linked subunit: CCDC5180_1152, CCDC5180_2083.
Glycine => L-Serine. 5,10-Methylenetetrahydrofolate + Glycine + H2O <=> Tetrahydrofolate + L-Serine (R00945, EC 2.1.2.1). Catalysed by glycine hydroxymethyltransferase: CCDC5180_0064, CCDC5180_1001.
Glycine => Ammonia. Glycine + Tetrahydrofolate + NAD+ <=> 5,10-Methylenetetrahydrofolate + Ammonia + CO2 + NADH + H+ (R01221, EC 1.4.1.27). Catalysed by glycine cleavage system P protein (glycine dehydrogenase): CCDC5180_1669; dihydrolipoyl dehydrogenase: CCDC5180_0427; glycine cleavage system T protein (aminomethyltransferase): CCDC5180_2019; glycine cleavage system H protein: CCDC5180_1663.
Oxalyl-CoA => Formyl-CoA. Oxalyl-CoA <=> Formyl-CoA + CO2 (R01908, EC 4.1.1.8). Catalysed by oxalyl-CoA decarboxylase: CCDC5180_0103.
2-Oxoglutarate + Glyoxylate => 2-Hydroxy-3-oxoadipate. 2-Hydroxy-3-oxoadipate + CO2 <=> 2-Oxoglutarate + Glyoxylate (R00474, EC 2.2.1.5). Catalysed by multifunctional 2-oxoglutarate metabolism enzyme: CCDC5180_1144.
Glycolate => Glyoxylate. Glycolate + Acceptor <=> Glyoxylate + Reduced acceptor (R00476, EC 1.1.99.14). Catalysed by glycolate dehydrogenase FAD-linked subunit: CCDC5180_1152, CCDC5180_2083.
L-Glutamate => L-Glutamine. ATP + L-Glutamate + Ammonia <=> ADP + Orthophosphate + L-Glutamine (R00253, EC 6.3.1.2). Catalysed by glutamine synthetase: CCDC5180_1713, CCDC5180_2591, CCDC5180_2029, CCDC5180_2031.
D-Glycerate => 2-Phospho-D-glycerate. D-Glycerate + ATP <=> 2-Phospho-D-glycerate + ADP (R08572, EC 2.7.1.165). Catalysed by glycerate 2-kinase: CCDC5180_2013.
Acetate => Acetyl-CoA. ATP + Acetate + CoA <=> AMP + Diphosphate + Acetyl-CoA (R00235, EC 6.2.1.1). Catalysed by acetyl-CoA synthetase: CCDC5180_3347.
N-Formylderivatives => Formate. 10-Formyltetrahydrofolate + H2O <=> Formate + Tetrahydrofolate (R00944, EC 3.5.1.10). Catalysed by formyltetrahydrofolate deformylase: CCDC5180_2686.

[Compounds on the reference map, across all species]
Oxygen; CO2; Ammonia; Pyruvate; Acetyl-CoA; L-Glutamate; 2-Oxoglutarate; Hydrogen peroxide; Oxaloacetate; Glycine; Succinate; Glyoxylate; Formate; L-Glutamine; L-Serine; Succinyl-CoA; Propanoyl-CoA; Butanoyl-CoA; (S)-Malate; Citrate; Glycolate; Hydroxypyruvate; 3-Phospho-D-glycerate; Oxalate; D-Glycerate; Glycolaldehyde; Isocitrate; Oxalyl-CoA; Acetoacetyl-CoA; cis-Aconitate; meso-Tartaric acid; (S)-Methylmalonyl-CoA; Formyl-CoA; Crotonoyl-CoA; Pentanoyl-CoA; (R,R)-Tartaric acid; Dihydroxyfumarate; 2-Phosphoglycolate; 4-Hydroxy-2-oxoglutarate; 2-Hydroxy-3-oxopropanoate; D-Ribulose 1,5-bisphosphate; (R)-Methylmalonyl-CoA; Ethylene glycol; 3-Ethylmalate; 3-Oxalomalate; 3-Propylmalate; Formyl phosphate; 2-Hydroxy-3-oxoadipate; 2-Hydroxy-3-oxosuccinate; trans-2,3-Epoxysuccinate; (R)-3-Hydroxybutanoyl-CoA; L-Malyl-CoA; L-erythro-3-Methylmalyl-CoA; 2-Methylfumaryl-CoA; N-Formylderivatives; (2S)-Ethylmalonyl-CoA; (2S)-Methylsuccinyl-CoA; (2R)-Ethylmalonyl-CoA

[Modules complete in this genome]
Glyoxylate cycle (M00012)
Propanoyl-CoA metabolism, propanoyl-CoA => succinyl-CoA (M00741)
Glycine cleavage system (M00621)
